Oxidative Phosphorylation in Bordetella genomosp 13 AU7206
Subsystem of EMBL GEMs Bordetella genomosp 13 AU7206, a genome-scale metabolic model of Bordetella genomosp 13 AU7206. It holds 23 reactions and 33 genes.
The model file names no subsystems; reactions are grouped by the subsystem or pathway that their identifiers have in BiGG, VMH, KEGG or MetaCyc, so a group may be only a fragment of its pathway.

- 2 H+ [cytosol] + 0.5 O2 [cytosol] + Ubiquinol-8 [cytosol] -> H2O [cytosol] + Ubiquinone-8 [cytosol] + 2 H+ [extracellular space]. Cytochrome oxidase bd (ubiquinol-8: 2 protons), encoded by WP_086077195.1 and WP_086077196.1.
- 2 H+ [cytosol] + 0.5 O2 [cytosol] + Ubiquinol-8 [cytosol] -> H2O [cytosol] + Ubiquinone-8 [cytosol] + 2 H+ [periplasm]. Cytochrome oxidase bd (ubiquinol-8: 2 protons) (periplasm), encoded by (WP_086077195.1 and WP_086077196.1) or (WP_086079316.1 and WP_086079317.1).
- 2.5 H+ [cytosol] + 0.5 O2 [cytosol] + Ubiquinol-8 [cytosol] -> H2O [cytosol] + Ubiquinone-8 [cytosol] + 2.5 H+ [extracellular space]. Cytochrome oxidase bo3 (ubiquinol-8: 2.5 protons), encoded by WP_086080389.1 and WP_086080390.1 and WP_086080391.1 and WP_086080392.1.
- 4 H+ [cytosol] + 0.5 O2 [cytosol] + Ubiquinol-8 [cytosol] -> H2O [cytosol] + Ubiquinone-8 [cytosol] + 4 H+ [periplasm]. Cytochrome oxidase bo3 (ubiquinol-8: 4 protons) (periplasm), encoded by WP_086080389.1 and WP_086080390.1 and WP_086080391.1 and WP_086080392.1.
- Ubiquinone-8 [cytosol] + D-Glucose [periplasm] + H2O [periplasm] -> Ubiquinol-8 [cytosol] + D-Gluconate [periplasm] + H+ [periplasm]. Glucose dehydrogenase (ubiquinone-8 as acceptor) (periplasm), encoded by WP_086081072.1.
- L-Lactate + Ubiquinone-8 -> Pyruvate + Ubiquinol-8 in the cytosol. L-Lactate dehydrogenase (ubiquinone) (EC 1.1.2.3), encoded by WP_086076756.1 or WP_086080039.1 or (WP_086078493.1 and WP_086078494.1 and WP_086078495.1).
- H+ + NADH + Ubiquinone-8 -> NAD+ + Ubiquinol-8 in the cytosol. NADH dehydrogenase (ubiquinone-8 ), encoded by WP_086077518.1.
- H+ + NADPH + Ubiquinone-8 -> NADP+ + Ubiquinol-8 in the cytosol. NADPH Quinone Reductase (Ubiquinone-8), encoded by WP_086079394.1.
- NAD+ + NADPH -> NADH + NADP+ in the cytosol. NAD transhydrogenase (EC 1.6.1.3), encoded by WP_086079346.1 and WP_086079348.1.
- 5 H+ + 3 NADH + Nitrite -> 2 H2O + 3 NAD+ + Ammonium in the cytosol. Nitrite Reductase (NADH) (EC 1.7.1.4), encoded by WP_086078693.1 and WP_086081053.1.
- H+ + NADPH + Ubiquinone -> NADP+ + Ubiquinol in the cytosol. QRr, encoded by WP_086079757.1.
- FADH2 + Ubiquinone-8 -> FAD + Ubiquinol-8 in the cytosol. Succinate dehyrdogenase, encoded by WP_066410238.1 and WP_086079561.1 and WP_086079562.1 and WP_086079563.1.
- Ubiquinone-8 + Succinate -> Fumarate + Ubiquinol-8 in the cytosol. Succinate dehydrogenase (irreversible), encoded by WP_066410238.1 and WP_086079561.1 and WP_086079562.1 and WP_086079563.1.
- NADH [cytosol] + NADP+ [cytosol] + 2 H+ [extracellular space] -> 2 H+ [cytosol] + NAD+ [cytosol] + NADPH [cytosol]. NAD(P) transhydrogenase (EC 1.6.1.1), encoded by WP_086079346.1 and WP_086079348.1.
- NADH [cytosol] + NADP+ [cytosol] + 2 H+ [periplasm] -> 2 H+ [cytosol] + NAD+ [cytosol] + NADPH [cytosol]. NAD(P) transhydrogenase (periplasm) (EC 1.6.1.1), encoded by WP_086079346.1 and WP_086079348.1.
- H+ + NADPH + Oxidized thioredoxin -> NADP+ + Reduced thioredoxin in the cytosol. Thioredoxin reductase (NADPH) (EC 1.8.1.9), encoded by WP_086077082.1 or WP_086079177.1 or WP_086079824.1 or WP_086080266.1 or WP_086080503.1 or (WP_086078525.1 and WP_086079824.1) or (WP_086079177.1 and WP_086079824.1).
- L-Carnitine + Crotonobetainyl-CoA <-> L-Carnitinyl-CoA + Crotonobetaine in the cytosol. Crotonobetainyl-CoA: carnitine CoA transferase (EC 2.8.3.21), encoded by WP_086077463.1.
- L-Carnitinyl-CoA <-> Crotonobetainyl-CoA + H2O in the cytosol. Carnityl-CoA dehydratse (EC 4.2.1.149), encoded by WP_086080011.1.
- 2 H+ [cytosol] + Menaquinol 8 [cytosol] + 0.5 O2 [cytosol] -> H2O [cytosol] + Menaquinone 8 [cytosol] + 2 H+ [periplasm]. Cytochrome oxidase bd (menaquinol-8: 2 protons) (periplasm), encoded by WP_086077195.1 and WP_086077196.1.
- L-Lactate + Menaquinone 8 -> Menaquinol 8 + Pyruvate in the cytosol. L-Lactate dehydrogenase (menaquinone) (EC 1.1.2.3), encoded by WP_086076756.1 or WP_086080039.1 or (WP_086078493.1 and WP_086078494.1 and WP_086078495.1).
- H+ + Menaquinone 8 + NADH -> Menaquinol 8 + NAD+ in the cytosol. NADH dehydrogenase (menaquinone-8 & 0 protons), encoded by WP_086077518.1.
- 2-Demethylmenaquinol 8 [cytosol] + Dimethyl sulfoxide [extracellular space] -> 2-Demethylmenaquinone 8 [cytosol] + Dimethyl sulfide [extracellular space] + H2O [extracellular space]. Dimethyl sulfoxide reductase (Demethylmenaquinol 8), no gene assigned.
- 2-Demethylmenaquinone 8 + H+ + NADH -> 2-Demethylmenaquinol 8 + NAD+ in the cytosol. NADH dehydrogenase (demethylmenaquinone-8 & 0 protons), encoded by WP_086077518.1.

Genes: WP_086077463.1, WP_086080011.1, WP_086077195.1, WP_086077196.1, WP_086079316.1, WP_086079317.1, WP_086080389.1, WP_086080390.1, WP_086080391.1, WP_086080392.1, WP_086081072.1, WP_086076756.1, WP_086080039.1, WP_086078493.1, WP_086078494.1, WP_086078495.1, WP_086077518.1, WP_086079394.1, WP_086079346.1, WP_086079348.1, WP_086078693.1, WP_086081053.1, WP_086079757.1, WP_066410238.1, WP_086079561.1, WP_086079562.1, WP_086079563.1, WP_086077082.1, WP_086079177.1, WP_086079824.1, WP_086080266.1, WP_086080503.1, WP_086078525.1